blankName (saracardoso/Metabolic_Models): Drug metabolism (part 4 of 4)
Organism: Homo sapiens
572 reactions and 55 genes.

reaction | equation | compartment | EC | gene rule | PMID
CRVSM24itr | cerivastatin-M24 [endoplasmic reticulum] → cerivastatin-M24 [cytosol] | several | - | - | - Closed in the default model.
efflux of cerivastatin-M24 into bile | ATP [cytosol] + H2O [cytosol] + cerivastatin-M24 [cytosol] → ADP [cytosol] + H+ [cytosol] + Pi [cytosol] + cerivastatin-M24 [extracellular] | several | - | ABCG2 | - Closed in the default model.
exit of cerivastatin-M24 into hepatic vein | cerivastatin-M24 [cytosol] → cerivastatin-M24 [extracellular] | several | - | - | 10976657 Closed in the default model.
exit of cerivastatin-M1 into hepatic vein | cerivastatin-M1 [cytosol] → cerivastatin-M1 [extracellular] | several | - | - | 10976657 Closed in the default model.
demethylation of cerivastatin-M23 to M24 in hepatocytes | 2 H+ + NADPH + O2 + SAH + cerivastatin-M23 → H2O2 + NADP+ + SAM + cerivastatin-M24 | endoplasmic reticulum | 1.14.14.1, 1.14.13.- | CYP2C8 or CYP3A4 | 10976657, 12433802, 9172950, 10976657, 20739906, 9804052, 11129127 Closed in the default model.
cerivastatin uptake by hepatocytes by active transport | ATP [cytosol] + H2O [cytosol] + cerivastatin [extracellular] → ADP [cytosol] + H+ [cytosol] + Pi [cytosol] + cerivastatin [cytosol] | several | - | - | 10976657 Closed in the default model.
efflux of cerivastatin by P-gp or BCRP from the enterocytes into lumen | ATP [cytosol] + H2O [cytosol] + cerivastatin [cytosol] → ADP [cytosol] + H+ [cytosol] + Pi [cytosol] + cerivastatin [extracellular] | several | 3.6.3.44 | ABCB1 or ABCG2 | 20103563 Closed in the default model.
cerivastatin uptake by enterocytes | cerivastatin [extracellular] → cerivastatin [cytosol] | several | - | - | 10976657 Closed in the default model.
CRVSitr | cerivastatin [cytosol] → cerivastatin [endoplasmic reticulum] | several | - | - | - Closed in the default model.
demethylation of cerivastatin to M1 in hepatocytes | 2 H+ + NADPH + O2 + SAH + cerivastatin → H2O2 + NADP+ + SAM + cerivastatin-M1 | endoplasmic reticulum | 1.14.14.1, 1.14.13.- | CYP2C8 or CYP3A4 | 12433802, 9172950, 10976657, 20739906, 9804052, 11129127 Closed in the default model.
glucuronidation of cerivastatin-M1 | UDP-glucuronate + cerivastatin-M1 → H+ + UDP + cerivastatin-M1-glucuronide | endoplasmic reticulum | 2.4.1.17 | UGT1A1 or UGT1A3 | 9172950, 11950779, 15801541 Closed in the default model.
beta-glucuronidase of cerivastatin-M1-glucuronide to M1 form | H2O + cerivastatin-M1-glucuronide → glucuronate + cerivastatin-M1 | endoplasmic reticulum | 3.2.1.31 | GUSB | 9172950, 11950779, 15801541 Closed in the default model.
spontaneous conversion of glucuronide to cerivastatin-M22 in hepatocytes | SAM + cerivastatin-M1-glucuronide → glucuronate + H+ + SAH + cerivastatin-M22 | endoplasmic reticulum | - | - | 9172950, 11950779, 15801541 Closed in the default model.
CRVSM22itr | cerivastatin-M22 [endoplasmic reticulum] → cerivastatin-M22 [cytosol] | several | - | - | - Closed in the default model.
de-lactonization of cerivastatin-M22 to cerivastatin-M1 in hepatocytes | H+ + H2O + SAH + cerivastatin-M22 → SAM + cerivastatin-M1 | cytosol | - | - | 9172950, 11950779, 15801541 Closed in the default model.
efflux of cerivastatin-M1 into bile | ATP [cytosol] + H2O [cytosol] + cerivastatin-M1 [cytosol] → ADP [cytosol] + H+ [cytosol] + Pi [cytosol] + cerivastatin-M1 [extracellular] | several | - | ABCG2 | - Closed in the default model.
hydroxylation of cerivastatin to M23 in hepatocytes | H+ + NADPH + O2 + cerivastatin → H2O + NADP+ + cerivastatin-M23 | endoplasmic reticulum | 1.14.14.1 | CYP2C8 | 12433802, 9172950, 10976657, 20739906, 9804052, 11129127 Closed in the default model.
glucuronidation of cerivastatin-M23 | UDP-glucuronate + cerivastatin-M23 → H+ + UDP + cerivastatin-M23-glucuronide | endoplasmic reticulum | 2.4.1.17 | UGT1A1 or UGT1A3 | 9172950, 11950779, 15801541 Closed in the default model.
beta-glucuronidase of cerivastatin-M23-glucuronide to M23 form | H2O + cerivastatin-M23-glucuronide → glucuronate + cerivastatin-M23 | endoplasmic reticulum | 3.2.1.31 | GUSB | 9172950, 11950779, 15801541 Closed in the default model.
spontaneous conversion of glucuronide to cerivastatin-M31 in hepatocytes | SAM + cerivastatin-M23-glucuronide → glucuronate + H+ + SAH + cerivastatin-M31 | endoplasmic reticulum | - | - | 9172950, 11950779, 15801541 Closed in the default model.
cerivastatin uptake by hepatocytes | HCO3- [cytosol] + cerivastatin [extracellular] → HCO3- [extracellular] + cerivastatin [cytosol] | several | - | SLCO1B1 | - Closed in the default model.
uptake of cyclosporine by the enterocytes | cyclosporine [extracellular] → cyclosporine [cytosol] | several | - | - | 1540489 Closed in the default model.
efflux of cyclosporine by P-gp from the enterocytes into lumen | ATP [cytosol] + H2O [cytosol] + cyclosporine [cytosol] → ADP [cytosol] + H+ [cytosol] + Pi [cytosol] + cyclosporine [extracellular] | several | 3.6.3.44 | ABCB1 | 20103563 Closed in the default model.
CSAitr | cyclosporine [cytosol] → cyclosporine [endoplasmic reticulum] | several | - | - | - Closed in the default model.
formation of deoxy-fluvastatin-dinor | CoA + H2O + NAD+ + fluvastatin → acetyl-CoA + H+ + H2O2 + NADH + deoxy-fluvastatin-dinor | peroxisome | 1.3.3.6, 4.2.1.17, 1.1.1.35, 2.3.1.16 | ACAA1 or EHHADH or HSD17B4 or ACOX1 | 9804052, 8104114 Closed in the default model.
oxidation of fluvastatin to N-desisopropyl-fluvastatin in hepatocytes | 4 H+ + NADPH + O2 + 3 SAH + fluvastatin → H2O2 + NADP+ + 3 SAM + N-desisopropyl-fluvastatin | endoplasmic reticulum | 1.14.13.- | CYP2C9 | 10064574, 11368292, 8104114, 9804052 Closed in the default model.
excretion of dehydro-gliclazide into bile | ATP [cytosol] + H2O [cytosol] + dehydro-gliclazide [cytosol] → ADP [cytosol] + H+ [cytosol] + Pi [cytosol] + dehydro-gliclazide [extracellular] | several | - | - | 1794262 Closed in the default model.
dehydrogenation of gliclazide to dehydro-gliclazide in hepatocytes | NADP+ + Gliclazide → H+ + NADPH + dehydro-gliclazide | cytosol | - | - | 8825191 Closed in the default model.
excretion of dehydro-gliclazide into hepatic vein | dehydro-gliclazide [cytosol] → dehydro-gliclazide [extracellular] | several | - | - | 8825191 Closed in the default model.
oxidation of pravastatin to desacyl pravastatin in hepatocytes | 6 H+ + NADPH + 5 SAH + pravastatin → 2 H2O + NADP+ + 5 SAM + desacyl dehydro-pravastatin | endoplasmic reticulum | 1.14.13.- | CYP3A4 | 9929499, 1680649, 9804052, 11192474 Closed in the default model.
DSPVSitr | desacyl dehydro-pravastatin [endoplasmic reticulum] → desacyl dehydro-pravastatin [cytosol] | several | - | - | - Closed in the default model.
efflux of desacyl dehydro-pravastatin into bile | ATP [cytosol] + H2O [cytosol] + desacyl dehydro-pravastatin [cytosol] → ADP [cytosol] + H+ [cytosol] + Pi [cytosol] + desacyl dehydro-pravastatin [extracellular] | several | - | ABCC2 or ABCB11 or ABCG2 | 16714062, 17177112 Closed in the default model.
exit of desacyl dehydro-pravastatin into hepatic vein | desacyl dehydro-pravastatin [cytosol] → desacyl dehydro-pravastatin [extracellular] | several | - | - | 1680649, 11192473, 9804052, 16714062, 18563955 Closed in the default model.
formation of epoxy derivative of tacrolimus in hepatocytes | 3 H+ + O2 + 3 SAH + Tacrolimus → 3 SAM + 31-O-Desmethyl,19-Hydroxy,37, 39-Epoxy-tacrolimus | endoplasmic reticulum | - | - | 12190331, 7536652, 17965516, 16501005 Closed in the default model.
glucuronidation of fluvastatin | UDP-glucuronate + fluvastatin → H+ + UDP + fluvstatin-glucuronide | endoplasmic reticulum | - | - | 15801541, 11950779, 8104114 Closed in the default model.
spontaneous conversion of glucuronide to trans-lactone-fluvastatin in hepatocytes | fluvstatin-glucuronide → glucuronate + trans-lactone-fluvastatin | endoplasmic reticulum | - | - | 15801541, 11950779, 8104114 Closed in the default model.
hydrolysis of lactone to fluvastatin in hepatocytes | H2O + trans-lactone-fluvastatin → fluvastatin | endoplasmic reticulum | - | - | 15801541, 11950779, 8104114 Closed in the default model.
TLACFVSitr | trans-lactone-fluvastatin [endoplasmic reticulum] → trans-lactone-fluvastatin [cytosol] | several | - | - | - Closed in the default model.
exit of trans-lactone-fluvastatin into hepatic vein for excretion in urine | trans-lactone-fluvastatin [cytosol] → trans-lactone-fluvastatin [extracellular] | several | - | - | 8104114, 11368292 Closed in the default model.
efflux of fluvastatin into bile for excretion into faeces | ATP [cytosol] + H2O [cytosol] + fluvastatin [cytosol] → ADP [cytosol] + H+ [cytosol] + Pi [cytosol] + fluvastatin [extracellular] | several | - | - | - Closed in the default model.
uptake of fluvastatin by enterocytes | HCO3- [cytosol] + fluvastatin [extracellular] → HCO3- [extracellular] + fluvastatin [cytosol] | several | - | SLCO2B1 | - Closed in the default model.
efflux of fluvastatin from enterocytes into portal blood | fluvastatin [cytosol] → fluvastatin [extracellular] | several | - | - | 11368292 Closed in the default model.
threo isomer formation of fluvastatin | fluvastatin → threo-isomer of fluvastain | cytosol | - | - | 8104114 Closed in the default model.
exit of threo-isomer of fluvastain into hepatic vein for excretion in urine | threo-isomer of fluvastain [cytosol] → threo-isomer of fluvastain [extracellular] | several | - | - | 8104114, 11368292 Closed in the default model.
FVSitx | fluvastatin [cytosol] → fluvastatin [peroxisome] | several | - | - | - Closed in the default model.
FVSCOAhc | ATP + CoA + fluvastatin → AMP + PPi + fluvastatin-CoA form | cytosol | - | - | - Closed in the default model.
FVSCOAitx | fluvastatin-CoA form [cytosol] → fluvastatin-CoA form [peroxisome] | several | - | - | - Closed in the default model.
beta oxidation (4 cycles) & CYP oxidation of fluvastatin-CoA to des-isoproylpropionic-acid-fluvastatin-CoA in hepatocytes | 4 CoA + 2 H2O + 4 NAD+ + NADPH + 2 O2 + fluvastatin-CoA form → 4 acetyl-CoA + 3 H+ + 2 H2O2 + 4 NADH + NADP+ + des-isoproylpropionic-acid-fluvastatin-CoA | peroxisome | 1.3.3.6, 4.2.1.17, 1.1.1.35, 2.3.1.16, 1.14.13.- | ACAA1 or EHHADH or HSD17B4 or CYP2C9 or ACOX1 | 9804052, 8104114 Closed in the default model.
PROFVSCOAitx | des-isoproylpropionic-acid-fluvastatin-CoA [peroxisome] → des-isoproylpropionic-acid-fluvastatin-CoA [cytosol] | several | - | - | - Closed in the default model.
thioesterase/ hydrolase for release of des-isoproylpropionic-acid-fluvastatin in hepatocytes | H2O + 2 SAM + des-isoproylpropionic-acid-fluvastatin-CoA → CoA + 2 H+ + 2 SAH + des-isoproylpropionic-acid-fluvastatin | cytosol | - | - | 9804052, 8104114 Closed in the default model.
exit of des-isoproylpropionic-acid-fluvastatin into hepatic vein | des-isoproylpropionic-acid-fluvastatin [cytosol] → des-isoproylpropionic-acid-fluvastatin [extracellular] | several | - | - | 8104114, 11368292 Closed in the default model.
FVSitr | fluvastatin [cytosol] → fluvastatin [endoplasmic reticulum] | several | - | - | - Closed in the default model.
excretion of gliclazide into bile | ATP [cytosol] + H2O [cytosol] + Gliclazide [cytosol] → ADP [cytosol] + H+ [cytosol] + Pi [cytosol] + Gliclazide [extracellular] | several | - | - | 1794262 Closed in the default model.
uptake of gliclazide into enterocytes | Gliclazide [extracellular] → Gliclazide [cytosol] | several | - | - | 18844675, 1794262 Closed in the default model.
GLZitr | Gliclazide [cytosol] → Gliclazide [endoplasmic reticulum] | several | - | - | - Closed in the default model.
oxidation of gliclazide to methyl-hydroxy-gliclazide in hepatocytes | H+ + NADPH + O2 + Gliclazide → H2O + NADP+ + Methyl-hydroxy-gliclazide | endoplasmic reticulum | 1.14.13.-, 1.14.14.1 | CYP2C18 or CYP2C9 or CYP2C19 | 18204476, 1794262, 17517049, 8825191, 3984386 Closed in the default model.
MHGLZitr | Methyl-hydroxy-gliclazide [endoplasmic reticulum] → Methyl-hydroxy-gliclazide [cytosol] | several | - | - | - Closed in the default model.
excretion of Methyl-hydroxy-gliclazide into bile | ATP [cytosol] + H2O [cytosol] + Methyl-hydroxy-gliclazide [cytosol] → ADP [cytosol] + H+ [cytosol] + Pi [cytosol] + Methyl-hydroxy-gliclazide [extracellular] | several | - | - | 1794262 Closed in the default model.
excretion of Methyl-hydroxy-gliclazide into hepatic vein | Methyl-hydroxy-gliclazide [cytosol] → Methyl-hydroxy-gliclazide [extracellular] | several | - | - | 8825191 Closed in the default model.
oxidation of losartan to active metabolite EXP3174 (M6) in hepatocytes | O2 + Losartan → H+ + H2O + Losartan-E3174/ losartan-M6 | endoplasmic reticulum | 1.14.13.- | CYP2C9 or CYP3A4 | 16029066, 7736913, 1352222, 8529329, 7736926, 11408373 Closed in the default model.
glucuronidation of losartan-M6 to losartan-M4 in hepatocytes | UDP-glucuronate + Losartan-E3174/ losartan-M6 → UDP + Losartan-M4 (glucuronide derivative) | endoplasmic reticulum | - | - | 16029066, 1352222, 18378273 Closed in the default model.
LST4EXPitr | Losartan-E3174/ losartan-M6 [endoplasmic reticulum] → Losartan-E3174/ losartan-M6 [cytosol] | several | - | - | - Closed in the default model.
uptake of Losartan-E3174 into hepatocytes | chloride [cytosol] + Losartan-E3174/ losartan-M6 [extracellular] → chloride [extracellular] + Losartan-E3174/ losartan-M6 [cytosol] | several | - | - | 12024214 Closed in the default model.
efflux of Torasemide-M1 into hepatic vein | chloride [extracellular] + Torasemide-M1 [cytosol] → chloride [cytosol] + Torasemide-M1 [extracellular] | several | - | - | 9474471 Closed in the default model.
uptake of Losartan-N2-glucuronide / Losartan-M7 into hepatocytes | chloride [cytosol] + Losartan-N2-glucuronide / Losartan-M7 [extracellular] → chloride [extracellular] + Losartan-N2-glucuronide / Losartan-M7 [cytosol] | several | - | - | 12024214 Closed in the default model.
efflux of Torasemide-M3 into hepatic vein | chloride [extracellular] + Torasemide-M3 [cytosol] → chloride [cytosol] + Torasemide-M3 [extracellular] | several | - | - | 9474471 Closed in the default model.
uptake of losartan via antiport into enterocytes | chloride [cytosol] + Losartan [extracellular] → chloride [extracellular] + Losartan [cytosol] | several | - | - | 12024214 Closed in the default model.
efflux of Torasemide-M5 into hepatic vein | chloride [extracellular] + Torasemide-M5 [cytosol] → chloride [cytosol] + Torasemide-M5 [extracellular] | several | - | - | 9474471 Closed in the default model.
efflux of Torasemide into hepatic vein | chloride [extracellular] + Torasemide [cytosol] → chloride [cytosol] + Torasemide [extracellular] | several | - | - | 9474471 Closed in the default model.
uptake of torasemide into enterocytes via antiport | HCO3- [cytosol] + Torasemide [extracellular] → HCO3- [extracellular] + Torasemide [cytosol] | several | - | - | - Closed in the default model.
TMDitr | Torasemide [cytosol] → Torasemide [endoplasmic reticulum] | several | - | - | - Closed in the default model.
tolyl methylhydroxylation of torasemide in hepatocytes | H+ + NADPH + O2 + Torasemide → H2O + NADP+ + Torasemide-M1 | endoplasmic reticulum | 1.14.13.- | CYP2C9 | 7891318, 9474471, 15592327, 16969365, 19442083 Closed in the default model.
oxidation of torasemide-M1 to M5 in hepatocytes | O2 + Torasemide-M1 → H+ + H2O + Torasemide-M5 | endoplasmic reticulum | 1.14.13.- | CYP2C9 | 7891318, 9474471, 15592327, 16969365, 19442083 Closed in the default model.
TMDM1itr | Torasemide-M1 [endoplasmic reticulum] → Torasemide-M1 [cytosol] | several | - | - | - Closed in the default model.
hydroxylation of torasemide to torasemide-M3 in hepatocytes | H+ + NADPH + O2 + Torasemide → H2O + NADP+ + Torasemide-M3 | endoplasmic reticulum | - | - | 7891318, 9474471, 15592327, 16969365, 19442083 Closed in the default model.
uptake of torasemide into hepatocytes via OAT1 | AKG [cytosol] + Na+ [extracellular] + Torasemide [extracellular] → AKG [extracellular] + Na+ [cytosol] + Torasemide [cytosol] | several | - | SLC22A6 | 15039295, 16934049, 15592327, 10919840 Closed in the default model.
uptake of torasemide into enterocytes via diffusion | Torasemide [extracellular] → Torasemide [cytosol] | several | - | - | - Closed in the default model.
efflux of losartan by P-gp from the enterocytes into lumen | ATP [cytosol] + H2O [cytosol] + Losartan [cytosol] → ADP [cytosol] + H+ [cytosol] + Pi [cytosol] + Losartan [extracellular] | several | 3.6.3.44 | ABCB1 | 20103563 Closed in the default model.
uptake of losartan via diffusion into enterocytes | Losartan [extracellular] → Losartan [cytosol] | several | - | - | 10725273, 18824524 Closed in the default model.
LSTNitr | Losartan [cytosol] → Losartan [endoplasmic reticulum] | several | - | - | - Closed in the default model.
formation of losartan-N1-glucuronide in hepatocytes | UDP-glucuronate + Losartan → UDP + Losartan-N1-glucuronide | endoplasmic reticulum | 2.4.1.17 | UGT1A10 | 18378273 Closed in the default model.
oxidation of losartan to Losartan-M1 in hepatocytes | H+ + NADPH + O2 + Losartan → H2O + NADP+ + Losartan-M1 | endoplasmic reticulum | 1.14.13.- | CYP2C9 or CYP3A4 | 16029066, 1352222, 18378273 Closed in the default model.
oxidation of losartan to Losartan-M2 in hepatocytes | H+ + NADPH + O2 + Losartan → H2O + NADP+ + Losartan-M2 | endoplasmic reticulum | 1.14.13.- | CYP2C9 or CYP3A4 | 16029066, 1352222, 18378273 Closed in the default model.
oxidation of losartan to Losartan-M5 in hepatocytes | H+ + NADPH + O2 + Losartan → H2O + NADP+ + Losartan-M5 | endoplasmic reticulum | 1.14.13.- | CYP2C9 or CYP3A4 | 16029066, 1352222, 18378273 Closed in the default model.
glucuronidation of losartan to losartan-M7/Losartan-N2-glucuronide in hepatocytes | UDP-glucuronate + Losartan → UDP + Losartan-N2-glucuronide / Losartan-M7 | endoplasmic reticulum | 2.4.1.17 | UGT2B7 or UGT2B17 or UGT1A9 or UGT1A1 or UGT1A8 or UGT1A10 or UGT1A3 or UGT1A7 or UGT1A4 | 16029066, 1352222, 18378273 Closed in the default model.
LSTNM7itr | Losartan-N2-glucuronide / Losartan-M7 [endoplasmic reticulum] → Losartan-N2-glucuronide / Losartan-M7 [cytosol] | several | - | - | - Closed in the default model.
reconversion of open acid form to lactone form of lovastatin | ATP + lovastatin-hydroxyacid form → AMP + PPi + lovastatin lactone form | cytosol | - | - | 11560866, 7905377, 11950779 Closed in the default model.
conversion of pro-durg lovastatin to active hydroxyacid form in hepatocytes | H2O + lovastatin lactone form → H+ + lovastatin-hydroxyacid form | cytosol | 3.1.1.2 | PON3 | 9929499, 15772423, 1929403 Closed in the default model.
efflux of lovastatin acid by P-gp from the enterocytes into lumen | ATP [cytosol] + H2O [cytosol] + lovastatin-hydroxyacid form [cytosol] → ADP [cytosol] + H+ [cytosol] + Pi [cytosol] + lovastatin-hydroxyacid form [extracellular] | several | 3.6.3.44 | ABCB1 | 20103563 Closed in the default model.
LVSTACIDitr | lovastatin-hydroxyacid form [cytosol] → lovastatin-hydroxyacid form [endoplasmic reticulum] | several | - | - | - Closed in the default model.
hydroxylation of lovastatin-hydroxyacid form to 6-beta-hydroxy-lovastatin-acid form | H+ + NADPH + O2 + lovastatin-hydroxyacid form → H2O + NADP+ + 6'-beta-hydroxy-lovastatin-acid form | endoplasmic reticulum | 1.14.13.-, 1.14.14.1 | CYP3A5 or CYP2C8 or CYP3A4 | 15998357 Closed in the default model.
6HLVSTACIDitr | 6'-beta-hydroxy-lovastatin-acid form [endoplasmic reticulum] → 6'-beta-hydroxy-lovastatin-acid form [cytosol] | several | - | - | - Closed in the default model.
hydroxylation of lovastatin-hydroxyacid form to 6-beta-hydroxy-lovastatin-acid form | H+ + NADPH + O2 + lovastatin-hydroxyacid form → 2 H2O + NADP+ + 6'-exomethylene-lovastatin-acid form | endoplasmic reticulum | 1.14.13.-, 1.14.14.1 | CYP3A5 or CYP2C8 or CYP3A4 | 15998357 Closed in the default model.
6MELVACIDitr | 6'-exomethylene-lovastatin-acid form [endoplasmic reticulum] → 6'-exomethylene-lovastatin-acid form [cytosol] | several | - | - | - Closed in the default model.
efflux of lovastatin lactone by P-gp from the enterocytes into lumen | ATP [cytosol] + H2O [cytosol] + lovastatin lactone form [cytosol] → ADP [cytosol] + H+ [cytosol] + Pi [cytosol] + lovastatin lactone form [extracellular] | several | 3.6.3.44 | ABCB1 | 20103563 Closed in the default model.
uptake of lovastatin by enterocytes | lovastatin lactone form [extracellular] → lovastatin lactone form [cytosol] | several | - | - | 16714062 Closed in the default model.
LVSTitr | lovastatin lactone form [cytosol] → lovastatin lactone form [endoplasmic reticulum] | several | - | - | - Closed in the default model.
oxidation of lovastatin to 3-hydroxy-lovastatin in hepatocytes | H+ + NADPH + O2 + lovastatin lactone form → H2O + NADP+ + 3''-hydroxy-lovastatin lactone form | endoplasmic reticulum | 1.14.13.-, 1.14.14.1 | CYP3A5 or CYP2C8 or CYP3A4 | 1929403, 15998357, 11029845 Closed in the default model.
3HLVSTitr | 3''-hydroxy-lovastatin lactone form [endoplasmic reticulum] → 3''-hydroxy-lovastatin lactone form [cytosol] | several | - | - | - Closed in the default model.
oxidation of lovastatin to 6-beta-hydroxy-lovastatin in hepatocytes | H+ + NADPH + O2 + lovastatin lactone form → H2O + NADP+ + 6'-beta-hydroxy-lovastatin lactone form | endoplasmic reticulum | 1.14.13.-, 1.14.14.1 | CYP3A5 or CYP2C8 or CYP3A4 | 1929403, 15998357, 11029845 Closed in the default model.
6HLVSTitr | 6'-beta-hydroxy-lovastatin lactone form [endoplasmic reticulum] → 6'-beta-hydroxy-lovastatin lactone form [cytosol] | several | - | - | - Closed in the default model.
oxidation of lovastatin to 6-exomethylene-lovastatin in hepatocytes | H+ + NADPH + O2 + lovastatin lactone form → 2 H2O + NADP+ + 6'-exomethylene-lovastatin lactone form | endoplasmic reticulum | 1.14.13.-, 1.14.14.1 | CYP3A5 or CYP2C8 or CYP3A4 | 1929403, 15998357, 11029845 Closed in the default model.
6MELVSTitr | 6'-exomethylene-lovastatin lactone form [endoplasmic reticulum] → 6'-exomethylene-lovastatin lactone form [cytosol] | several | - | - | - Closed in the default model.
efflux of midazolam-glucuronide into hepatic vein | Midazolam-glucuronide [cytosol] → Midazolam-glucuronide [extracellular] | several | - | - | 18256203, 7199324 Closed in the default model.
uptake of midazolam by enterocytes | Midazolam [extracellular] → Midazolam [cytosol] | several | - | - | 17498391 Closed in the default model.
efflux of midazolam by P-gp from the enterocytes into lumen | ATP [cytosol] + H2O [cytosol] + Midazolam [cytosol] → ADP [cytosol] + H+ [cytosol] + Pi [cytosol] + Midazolam [extracellular] | several | 3.6.3.44 | ABCB1 | 12751631 Closed in the default model.
MDZitr | Midazolam [cytosol] → Midazolam [endoplasmic reticulum] | several | - | - | - Closed in the default model.
MDZGLChr | UDP-glucuronate + Midazolam → UDP + Midazolam-glucuronide | endoplasmic reticulum | - | - | - Closed in the default model.
MDZGLCitr | Midazolam-glucuronide [endoplasmic reticulum] → Midazolam-glucuronide [cytosol] | several | - | - | - Closed in the default model.
efflux of pitavastatin by BCRP from the enterocytes into lumen | ATP [cytosol] + H2O [cytosol] + pitavastatin [cytosol] → ADP [cytosol] + H+ [cytosol] + Pi [cytosol] + pitavastatin [extracellular] | several | - | ABCG2 | - Closed in the default model.
uptake of pitavastatin by enterocytes | HCO3- [cytosol] + pitavastatin [extracellular] → HCO3- [extracellular] + pitavastatin [cytosol] | several | - | SLCO1A2 or SLCO2B1 | - Closed in the default model.
efflux of pitavastatin from enterocytes into portal blood | pitavastatin [cytosol] → pitavastatin [extracellular] | several | - | - | 17721009, 17657716, 17086094 Closed in the default model.
PTVSTitr | pitavastatin [cytosol] → pitavastatin [endoplasmic reticulum] | several | - | - | - Closed in the default model.
glucuronidation of pitavastatin in hepatocytes | 2 UDP-glucuronate + pitavastatin → 2 UDP + pitavastatin-glucuronide | endoplasmic reticulum | 2.4.1.17 | UGT1A6 or UGT2B7 or UGT1A1 or UGT1A3 or UGT1A4 | 12519692, 15801541, 11950779 Closed in the default model.
spontaneous conversion of glucuronide to lactone form of pitavastatin in hepatocytes | pitavastatin-glucuronide → 2 glucuronate + pitavastatin-lactone | endoplasmic reticulum | - | - | 12519692, 15801541, 11950779 Closed in the default model.
hydrolysis of latone to free acid form of pitavastatin in hepatocytes | 2 H2O + pitavastatin-lactone → 2 H+ + pitavastatin | endoplasmic reticulum | 3.1.1.2 | PON3 | 12519692, 15801541, 11950779 Closed in the default model.
oxidation of pitavastatin to pitavastatin-M13 in hepatocytes | H+ + NADPH + 2 O2 + pitavastatin → H2O2 + NADP+ + pitavastatin-M13 | endoplasmic reticulum | 1.14.13.-, 1.14.14.1 | CYP2C9 or CYP2C8 | 12519692, 10077432 Closed in the default model.
PTVSTM13itr | pitavastatin-M13 [endoplasmic reticulum] → pitavastatin-M13 [cytosol] | several | - | - | - Closed in the default model.
PTVSTM13te | pitavastatin-M13 [cytosol] → pitavastatin-M13 [extracellular] | several | - | - | - Closed in the default model.
oxidation of pitavastatin to pitavastatin-M3 in hepatocytes | O2 + pitavastatin → 2 H2O + pitavastatin-M3 | endoplasmic reticulum | 1.14.13.- | CYP3A4 | 12519692, 10077432 Closed in the default model.
PTVSTLACitr | pitavastatin-lactone [endoplasmic reticulum] → pitavastatin-lactone [cytosol] | several | - | - | - Closed in the default model.
exit of pravastatin-lactone into hepatic vein | pitavastatin-lactone [cytosol] → pitavastatin-lactone [extracellular] | several | - | - | 12519692, 22356292 Closed in the default model.
pravastatin efflux into lumen for excretion into feces | ATP [cytosol] + H2O [cytosol] + pravastatin [cytosol] → ADP [cytosol] + H+ [cytosol] + Pi [cytosol] + pravastatin [extracellular] | several | - | ABCC2 or ABCG2 | 17177112 Closed in the default model.
uptake of pravastatin by enterocytes via proton coupled mechanism | H+ [extracellular] + pravastatin [extracellular] → H+ [cytosol] + pravastatin [cytosol] | several | - | - | 11192473, 1680649, 11192473 Closed in the default model.
pravastatin exit into portal blood | pravastatin [cytosol] → pravastatin [extracellular] | several | - | - | 11192473 Closed in the default model.
uptake of pravastatin by enterocytes | HCO3- [cytosol] + pravastatin [extracellular] → HCO3- [extracellular] + pravastatin [cytosol] | several | - | SLCO2B1 | 12724351 Closed in the default model.
PVSitr | pravastatin [cytosol] → pravastatin [endoplasmic reticulum] | several | - | - | - Closed in the default model.
glucuronidation of pravastatin in hepatocytes | UDP-glucuronate + pravastatin → H+ + UDP + pravastatin glucuronide | endoplasmic reticulum | - | - | 1680649, 11950779 Closed in the default model.
PVSGLUCitr | pravastatin glucuronide [endoplasmic reticulum] → pravastatin glucuronide [cytosol] | several | - | - | - Closed in the default model.
efflux of pravastatin glucuronide into bile | ATP [cytosol] + H2O [cytosol] + pravastatin glucuronide [cytosol] → ADP [cytosol] + H+ [cytosol] + Pi [cytosol] + pravastatin glucuronide [extracellular] | several | - | ABCC2 or ABCB11 or ABCG2 | 16714062, 17177112 Closed in the default model.
exit of pravastatin glucuronide into hepatic vein | pravastatin glucuronide [cytosol] → pravastatin glucuronide [extracellular] | several | - | - | 1680649, 11192473, 9804052, 16714062, 18563955 Closed in the default model.
formation of triol metabolite of pravastatin in hepatocytes | 2 H+ + 2 NADPH + 2 O2 + pravastatin → H2O2 + 2 NADP+ + triol metabolite of pravastatin | endoplasmic reticulum | 1.14.13.- | CYP3A4 | 9929499, 1680649, 9804052, 11192474 Closed in the default model.
TRIPVSitr | triol metabolite of pravastatin [endoplasmic reticulum] → triol metabolite of pravastatin [cytosol] | several | - | - | - Closed in the default model.
efflux of triol metabolite of pravastatin into bile | ATP [cytosol] + H2O [cytosol] + triol metabolite of pravastatin [cytosol] → ADP [cytosol] + H+ [cytosol] + Pi [cytosol] + triol metabolite of pravastatin [extracellular] | several | - | ABCC2 or ABCB11 or ABCG2 | 16714062, 17177112 Closed in the default model.
exit of triol metabolite of pravastatin into hepatic vein | triol metabolite of pravastatin [cytosol] → triol metabolite of pravastatin [extracellular] | several | - | - | 1680649, 11192473, 9804052, 16714062, 18563955 Closed in the default model.
efflux of simvastatin dihydroxy acid form into bile | ATP [cytosol] + H2O [cytosol] + simvastatin dihydroxy acid form [cytosol] → ADP [cytosol] + H+ [cytosol] + Pi [cytosol] + simvastatin dihydroxy acid form [extracellular] | several | - | ABCB1 | - Closed in the default model.
beta-glucuronidation of simvastatin-acyl-glucuronide to simvastatin dihydroxy acid form | H2O + simvastatin-acyl-glucuronide → glucuronate + H+ + simvastatin dihydroxy acid form | endoplasmic reticulum | 3.2.1.31 | GUSB | 11950779 Closed in the default model.
glucuronidation of the open acid form of simvastatin | UDP-glucuronate + simvastatin dihydroxy acid form → UDP + simvastatin-acyl-glucuronide | endoplasmic reticulum | 2.4.1.17 | UGT1A1 or UGT1A3 | 11950779 Closed in the default model.
spontaneous conversion of glucuronide to lactone form of simvastatin | simvastatin-acyl-glucuronide → glucuronate + simvastatin lactone form | endoplasmic reticulum | - | - | 11950779 Closed in the default model.
efflux of simvastatin dihydroxy acid form into hepatic vein | simvastatin dihydroxy acid form [cytosol] → simvastatin dihydroxy acid form [extracellular] | several | - | - | 1971563 Closed in the default model.
efflux of simvastatin by P-gp from the enterocytes into lumen | ATP [cytosol] + H2O [cytosol] + simvastatin lactone form [cytosol] → ADP [cytosol] + H+ [cytosol] + Pi [cytosol] + simvastatin lactone form [extracellular] | several | 3.6.3.44 | ABCB1 | 15616150 Closed in the default model.
uptake of simvastatin by enterocytes | simvastatin lactone form [extracellular] → simvastatin lactone form [cytosol] | several | - | - | 16714062 Closed in the default model.
conversion of simvastatin pro-drug to active form | H2O + simvastatin lactone form → H+ + simvastatin dihydroxy acid form | cytosol | 3.1.1.2 | PON3 | 1976071, 9321523, 1971563, 11950779 Closed in the default model.
conversion of open acid form to lactone form of simvastatin | ATP + simvastatin dihydroxy acid form → AMP + PPi + simvastatin lactone form | cytosol | - | - | 11950779 Closed in the default model.
SMVitr | simvastatin lactone form [cytosol] → simvastatin lactone form [endoplasmic reticulum] | several | - | - | - Closed in the default model.
SMVACIDitr | simvastatin dihydroxy acid form [cytosol] → simvastatin dihydroxy acid form [endoplasmic reticulum] | several | - | - | - Closed in the default model.
uptake of simvastatin by hepatocytes | HCO3- [cytosol] + simvastatin lactone form [extracellular] → HCO3- [extracellular] + simvastatin lactone form [cytosol] | several | - | SLCO1B1 | 21245207, 19785645, 21942630 Closed in the default model.
uptake of tacrolimus by enterocytes | Tacrolimus [extracellular] → Tacrolimus [cytosol] | several | - | - | 12676880 Closed in the default model.
efflux of tacrolimus into intestinal lumen by P-gp | ATP [cytosol] + H2O [cytosol] + Tacrolimus [cytosol] → ADP [cytosol] + H+ [cytosol] + Pi [cytosol] + Tacrolimus [extracellular] | several | - | ABCB1 | - Closed in the default model.
TACRitr | Tacrolimus [cytosol] → Tacrolimus [endoplasmic reticulum] | several | - | - | - Closed in the default model.